Ubiquinone and other terpenoid-quinone biosynthesis in Escherichia coli H263
Subsystem of AGORA2 Escherichia coli H263, a genome-scale metabolic model of Escherichia coli H263, version 2.01. It holds 27 reactions and 17 genes.

reaction | equation | compartment | EC | gene rule | PMID
oxidoreductase | 2-Octaprenyl-3-methyl-6-methoxy-1,4-benzoquinone + NADPH + O2 -> H2O + NADP+ + 2-Octaprenyl-3-methyl-5-hydroxy-6-methoxy-1,4-benzoquinone | cytosol | 1.14.13.- | 656390.3.412_16.peg | -
3-demethylubiquinone-9 3-o-methyltransferase | S-Adenosyl-L-methionine + 2-Octaprenyl-3-methyl-5-hydroxy-6-methoxy-1,4-benzoquinone <-> S-Adenosyl-L-homocysteine + Ubiquinone-8 | cytosol | 2.1.1.64 | 656390.3.2854_11.peg or 656390.3.2854_11.peg or 656390.3.3471_11.peg or 656390.3.3471_11.peg | -
S-adenosylmethione,2-demthylmenaquinone methyltransferase (menaquinone 7) | S-Adenosyl-L-homocysteine + Menaquinol 7 + NADP+ -> 2-Demethylmenaquinone 7 + S-Adenosyl-L-methionine + NADPH | cytosol | - | - | -
1,4-dihydroxy-2-naphthoate polyprenyltransferase | 2-Demethylmenaquinone 7 + CO2 + NADH + Diphosphate -> 1,4-Dihydroxy-2-naphthoate + all-trans-Heptaprenyl diphosphate + NAD+ | cytosol | 2.5.1.74 | - | -
1,4-dihydroxy-2-naphthoate octaprenyltransferase | 1,4-Dihydroxy-2-naphthoate + all-trans-Octaprenyl diphosphate -> 2-Demethylmenaquinone 8 + CO2 + H+ + Diphosphate | cytosol | - | 656390.3.4535.peg | -
S-adenosylmethione:2-demthylmenaquinone methyltransferase (menaquinone 8) | 2-Demethylmenaquinone 8 + S-Adenosyl-L-methionine <-> S-Adenosyl-L-homocysteine + H+ + Menaquinone 8 | cytosol | - | 656390.3.4842.peg | -
1,4-dihydroxy-2-naphthoate octaprenyltransferase | 1,4-Dihydroxy-2-naphthoate + H+ + all-trans-Octaprenyl diphosphate -> 2-Demethylmenaquinol 8 + CO2 + Diphosphate | cytosol | 2.5.1.74 | - | -
S-adenosylmethione:2-demthylmenaquinole methyltransferase (menaquinone 8) | 2-Demethylmenaquinol 8 + S-Adenosyl-L-methionine -> S-Adenosyl-L-homocysteine + H+ + Menaquinol 8 | cytosol | 2.1.1.163 | - | -
3-Dimethylubiquinonol 3-methyltransferase | 2-Octaprenyl-3-methyl-5-hydroxy-6-methoxy-1,4-benzoquinol + S-Adenosyl-L-methionine -> S-Adenosyl-L-homocysteine + H+ + Ubiquinol-8 | cytosol | 2.1.1.64 | - | -
2-octaprenyl-6-hydroxyphenol methylase | 2-Octaprenyl-6-hydroxyphenol + S-Adenosyl-L-methionine -> 2-Octaprenyl-6-methoxyphenol + S-Adenosyl-L-homocysteine + H+ | cytosol | 2.1.1.222, 2.1.1.64 | 656390.3.2854_11.peg or 656390.3.2854_11.peg or 656390.3.3471_11.peg or 656390.3.3471_11.peg | -
2-octaprenyl-6-methoxyphenol hydroxylase | 2-Octaprenyl-6-methoxyphenol + O2 -> 2-Octaprenyl-6-methoxy-1,4-benzoquinone + H2O | cytosol | 1.14.13.- | 656390.3.1480.peg | -
2-octaprenyl-6-methoxyphenol hydroxylase (anaerobic) | 2-Octaprenyl-6-methoxyphenol + 2 ATP + 3 H2O + NAD+ -> 2-Octaprenyl-6-methoxy-1,4-benzoquinol + 2 ADP + 3 H+ + NADH + 2 phosphate | cytosol | 1.14.13.- | - | -
2-Octaprenyl-6-methoxy-benzoquinol methylase | 2-Octaprenyl-6-methoxy-1,4-benzoquinol + S-Adenosyl-L-methionine -> 2-Octaprenyl-3-methyl-6-methoxy- 1,4-benzoquinol + S-Adenosyl-L-homocysteine + H+ | cytosol | 2.1.1.201 | - | -
2-Octaprenyl-3-methyl-6-methoxy-1,4-benzoquinol hydroxylase (anaerobic) | 2-Octaprenyl-3-methyl-6-methoxy- 1,4-benzoquinol + 2 ATP + 3 H2O + NAD+ -> 2-Octaprenyl-3-methyl-5-hydroxy-6-methoxy-1,4-benzoquinol + 2 ADP + 3 H+ + NADH + 2 phosphate | cytosol | 1.14.13.- | - | -
Chorismate pyruvate lyase | chorismate -> 4-hydroxybenzoate + Pyruvate | cytosol | 4.1.3.40 | 656390.3.4450_1.peg | -
Hydroxybenzoate octaprenyltransferase | 4-hydroxybenzoate + all-trans-Octaprenyl diphosphate -> 3-Octaprenyl-4-hydroxybenzoate + Diphosphate | cytosol | 2.5.1.39 | 656390.3.4449_4.peg | -
Octaprenyl-hydroxybenzoate decarboxylase | 3-Octaprenyl-4-hydroxybenzoate + H+ -> 2-Octaprenylphenol + CO2 | cytosol | 4.1.1.- | 656390.3.4850_6.peg | -
2-Octaprenylphenol hydroxylase (anaerobic) | 2-Octaprenylphenol + 2 ATP + 3 H2O + NAD+ -> 2-Octaprenyl-6-hydroxyphenol + 2 ADP + 3 H+ + NADH + 2 phosphate | cytosol | - | - | -
2 succinyl 6 hydroxy 2 4 cyclohexadiene 1 carboxylate synthase | 2-Oxoglutarate + H+ + Isochorismate <-> 2-Succinyl-6-hydroxy-2,4-cyclohexadiene-1-carboxylate + CO2 + Pyruvate | cytosol | 4.2.99.20, 2.2.1.9 | - | -
O-succinylbenzoate-CoA synthase | 2-Succinyl-6-hydroxy-2,4-cyclohexadiene-1-carboxylate -> H2O + o-Succinylbenzoate | cytosol | 4.2.1.- | 656390.3.2886.peg | -
o-succinylbenzoate-CoA ligase | ATP + CoA + o-Succinylbenzoate -> AMP + Diphosphate + O-Succinylbenzoyl-CoA | cytosol | 6.2.1.26 | 656390.3.2885.peg | -
1,4-dihydroxy-2-naphthoyl-CoA synthase | H+ + O-Succinylbenzoyl-CoA -> 1,4-Dihydroxy-2-naphthoyl-CoA + H2O | cytosol | - | ERLG_RS10690 | -
1,4-dihydroxy-2-naphthoyl-CoA hydrolase | 1,4-Dihydroxy-2-naphthoyl-CoA + H2O -> CoA + 1,4-Dihydroxy-2-naphthoate + H+ | cytosol | - | 656390.3.2200.peg | -
naphthoate synthase | O-Succinylbenzoyl-CoA -> CoA + 1,4-Dihydroxy-2-naphthoate | cytosol | 4.1.3.36 | 656390.3.2887.peg | -
isochorismate synthase | chorismate <-> Isochorismate | cytosol | 5.4.99.6 | 656390.3.2890.peg | -
2-succinyl-5-enolpyruvyl-6-hydroxy-3-cyclohexene-1-carboxylic-acid synthase | 2-Oxoglutarate + H+ + Isochorismate -> 2-Succinyl-5-enolpyruvyl-6-hydroxy-3-cyclohexene-1-carboxylate + CO2 | cytosol | 2.2.1.9 | 656390.3.2889.peg | -
2-succinyl-6-hydroxy-2,4-cyclohexadiene-1-carboxylate synthase | 2-Succinyl-5-enolpyruvyl-6-hydroxy-3-cyclohexene-1-carboxylate -> 2-Succinyl-6-hydroxy-2,4-cyclohexadiene-1-carboxylate + Pyruvate | cytosol | 4.2.99.20 | 656390.3.2888.peg | -